Published model iMB745: Porphyrin and chlorophyll metabolism
Organism: Methanosarcina acetivorans C2A
1 reaction and 1 gene.
The model file names no subsystems; reactions are grouped by the subsystem or pathway that their identifiers have in BiGG, VMH, KEGG or MetaCyc, so a group may be only a fragment of its pathway.

- atp + co1dam + h => adcobdam + pppi in the cytoplasm. Cob(I)yrinic acid a,c-diamide adenosyltransferase (EC 2.5.1.17), encoded by MA_RS10825.